Pentose phosphate pathway in Lentilactobacillus parabuchneri
Subsystem of Lactobacillus parabuchneri strain IPLA 11122 (Tjmoutinho/Lactobacillus), a genome-scale metabolic model of Lentilactobacillus parabuchneri. It holds 16 reactions and 25 genes.
The model file names no subsystems; reactions are grouped by the subsystem or pathway that their identifiers have in BiGG, VMH, KEGG or MetaCyc, so a group may be only a fragment of its pathway.

1. beta-D-Glucose:NAD+ 1-oxoreductase, EC 1.1.1.118, 1.1.1.47
   NAD + beta-D-Glucose <-> NADH + H+ + Gluconolactone  (cytosol)
   Genes: 152331_._14_._peg_._2014 or 152331_._14_._peg_._2014

2. beta-D-Glucose:NADP+ 1-oxoreductase, EC 1.1.1.119, 1.1.1.47
   NADP + beta-D-Glucose <-> NADPH + H+ + Gluconolactone  (cytosol)
   Genes: 152331_._14_._peg_._2014 or 152331_._14_._peg_._2014

3. ATP:D-ribose 5-phosphotransferase, EC 2.7.1.15
   ATP + D-Ribose <-> ADP + H+ + ribose-5-phosphate  (cytosol)
   Genes: 152331_._14_._peg_._1574 or 152331_._14_._peg_._1580 or 152331_._14_._peg_._2405

4. ATP:D-ribose-5-phosphate diphosphotransferase, EC 2.7.6.1
   ATP + ribose-5-phosphate <-> AMP + H+ + PRPP  (cytosol)
   Genes: 152331_._14_._peg_._2408 or 152331_._14_._peg_._684

5. D-Ribose 1,5-phosphomutase, EC 5.4.2.2, 5.4.2.7
   Ribose 1-phosphate <-> ribose-5-phosphate  (cytosol)
   Genes: (152331_._14_._peg_._1501 or 152331_._14_._peg_._2258) or 152331_._14_._peg_._96

6. ATP:2-dehydro-3-deoxy-D-gluconate 6-phosphotransferase, EC 2.7.1.178, 2.7.1.45
   ATP + 2-keto-3-deoxygluconate <-> ADP + H+ + 2-Keto-3-deoxy-6-phosphogluconate  (cytosol)
   Genes: 152331_._14_._peg_._458 or 152331_._14_._peg_._917

7. 2-dehydro-3-deoxy-D-gluconate-6-phosphate D-glyceraldehyde-3-phosphate-lyase, EC 4.1.2.-, 4.1.2.14
   2-Keto-3-deoxy-6-phosphogluconate <-> Pyruvate + Glyceraldehyde3-phosphate  (cytosol)
   Genes: (152331_._14_._peg_._1609 or 152331_._14_._peg_._2305) and (152331_._14_._peg_._1609 or 152331_._14_._peg_._2305)

8. 2-deoxy-D-ribose-5-phosphate acetaldehyde-lyase (D-glyceraldehyde-3-phosphate-forming), EC 4.1.2.4
   deoxyribose-5-phosphate <-> Acetaldehyde + Glyceraldehyde3-phosphate  (cytosol)
   Genes: 152331_._14_._peg_._1500 or 152331_._14_._peg_._1578

9. 2-Deoxy-D-ribose 1-phosphate 1,5-phosphomutase, EC 5.4.2.7
   deoxyribose-1-phosphate <-> deoxyribose-5-phosphate  (cytosol)
   Genes: 152331_._14_._peg_._1501 or 152331_._14_._peg_._2258

10. Deoxyribokinase, EC 2.7.1.15
   ADP + H+ + deoxyribose-5-phosphate <-> ATP + Thyminose  (cytosol)
   Genes: 152331_._14_._peg_._1574 or 152331_._14_._peg_._1580 or 152331_._14_._peg_._2405

11. ATP:D-Gluconate 6-phosphotransferase, EC 2.7.1.12
   ATP + GLCN <-> ADP + H+ + 6-Phospho-D-gluconate  (cytosol)
   Genes: (152331_._14_._peg_._1523 or 152331_._14_._peg_._522) or (152331_._14_._peg_._1523 or 152331_._14_._peg_._522)

12. 6-Phospho-D-gluconate:NADP+ 2-oxidoreductase (decarboxylating), EC 1.1.1.351, 1.1.1.44
   NADP + 6-Phospho-D-gluconate -> NADPH + CO2 + D-Ribulose5-phosphate  (cytosol)
   Genes: 152331_._14_._peg_._534 or 152331_._14_._peg_._750

13. D-Ribulose-5-phosphate 3-epimerase, EC 5.1.3.1
   D-Ribulose5-phosphate <-> D-Xylulose5-phosphate  (cytosol)
   Genes: 152331_._14_._peg_._2193

14. D-Xylulose 5-phosphate D-glyceraldehyde-3-phosphate-lyase (adding phosphate; acetyl-phosphate-forming), EC 4.1.2.22, 4.1.2.9
   Phosphate + D-Xylulose5-phosphate -> H2O + Glyceraldehyde3-phosphate + Acetylphosphate  (cytosol)
   Genes: 152331_._14_._peg_._396 or 152331_._14_._peg_._726

15. beta-D-Glucose-6-phosphate:NADP+ 1-oxoreductase, EC 1.1.1.49
   NADP + beta-D-Glucose 6-phosphate <-> NADPH + H+ + 6-phospho-D-glucono-1-5-lactone  (cytosol)
   Genes: 152331_._14_._peg_._749

16. 6-Phospho-D-glucono-1,5-lactone lactonohydrolase, EC 3.1.1.31
   H2O + 6-phospho-D-glucono-1-5-lactone -> H+ + 6-Phospho-D-gluconate  (cytosol)
   Genes: 152331_._14_._peg_._1625 or 152331_._14_._peg_._417